L-carnitine degradation III in an organism or community that the file does not name
Subsystem of L_lactis_NZ9000 (DriesClose/Validation-PaRMMoSaHN), a genome-scale metabolic model of an organism or community that the file does not name. It holds 4 reactions and 2 genes.

1. (S)-malate:NAD+ oxidoreductase (decarboxylating) (rxn00159_c0), EC 1.1.1.38
   NAD + L-Malate → CO2 + Pyruvate + NADH  (cytosol)
   Genes: KDHFCO_08495
   KEGG R00214; MetaNetX MNXR101446

2. oxaloacetate carboxy-lyase (pyruvate-forming) (rxn00162_c0), EC 1.1.1.38
   H+ + Oxaloacetate → CO2 + Pyruvate  (cytosol)
   Genes: KDHFCO_03370
   KEGG R00217; MetaNetX MNXR102097

3. Acetaldehyde:NADP+ oxidoreductase (rxn00507_c0), EC 1.2.1.4
   H2O + NADP + Acetaldehyde → 2 H+ + NADPH + Acetate  (cytosol)
   KEGG R00711; MetaNetX MNXR95750

4. 6-Oxohexanoate:NADP oxidoreductase (rxn03455_c0), EC 1.2.1.4
   H2O + NADP + 6-Oxohexanoate ⇌ 2 H+ + NADPH + Adipate  (cytosol)
   KEGG R05099; MetaNetX MNXR109317